One subsystem of gapfilled_cpd00002_c0 (C-CoMP-STC/GEM-mit1002), a genome-scale metabolic model of an organism or community that the file does not name: 11 reactions and 14 genes.
The model file names no subsystems; reactions are grouped by the subsystem or pathway that their identifiers have in BiGG, VMH, KEGG or MetaCyc, so a group may be only a fragment of its pathway.

1. (2S,3R)-3-hydroxybutane-1,2,3-tricarboxylate pyruvate-lyase (succinate-forming), EC 4.1.3.30
   Methylisocitrate ⇌ Pyruvate + Succinate  (cytosol)
   Genes: 3023

2. (S)-2-Methyl-3-oxopropanoyl-CoA:pyruvate carboxyltransferase, EC 2.1.3.1
   Pyruvate + D-methylmalonyl-CoA ⇌ Oxaloacetate + Propionyl-CoA  (cytosol)

3. propanoyl-CoA:oxaloacetate C-propanoyltransferase (thioester-hydrolysing, 1-carboxyethyl-forming), EC 2.3.3.5, 4.1.3.31
   H2O + Oxaloacetate + Propionyl-CoA → CoA + H+ + 2-Methylcitrate  (cytosol)
   Genes: 3024

4. propanoyl-CoA:phosphate propanoyltransferase, EC 2.3.1.-, 2.3.1.222, 2.3.1.8
   Phosphate + Propionyl-CoA ⇌ CoA + Propionyl phosphate  (cytosol)
   Genes: 1421

5. ATP:propanoate phosphotransferase, EC 2.7.2.1, 2.7.2.15
   ATP + Propionate ⇌ ADP + Propionyl phosphate  (cytosol)

6. glycerone-phosphate phosphate-lyase (methylglyoxal-forming), EC 4.2.3.3
   Glycerone-phosphate → Phosphate + 2-Oxopropanal  (cytosol)
   Genes: 458 or 1799

7. aldose reductase (methylglyoxal), EC 1.1.1.-
   NADPH + H+ + 2-Oxopropanal ⇌ NADP + Acetol  (cytosol)
   Genes: 2377

8. Propionyladenylate:CoA propionyltransferase, EC 6.2.1.1, 6.2.1.17
   CoA + Propionyladenylate → AMP + H+ + Propionyl-CoA  (cytosol)
   Genes: 3404

9. Propanoate:CoA ligase (ADP-forming), EC 6.2.1.13
   ATP + CoA + Propionate → ADP + Phosphate + Propionyl-CoA  (cytosol)
   Genes: 1410

10. (2S,3R)-3-Hydroxybutane-1,2,3-tricarboxylate hydro-lyase, EC 4.2.1.99
   Methylisocitrate ⇌ H2O + cis-2-Methylaconitate  (cytosol)
   Genes: 362

11. Propane-1,3-diol:NAD+ 1-oxidoreductase, EC 1.1.1.1, 1.1.1.202
   NADH + H+ + Propanal ⇌ NAD + Optal  (cytosol)
   Genes: 616 or 1394 or 3149 or 358 or 1446

Genes: 3024, 3023, 458, 1799, 1421, 3404, 1410, 362, 2377, 616, 1394, 3149, 358, 1446

Subsystem: Propanoate metabolism